Parabacteroides_distasonis_MODEL (pavan-kumar-s/community_modelling): Pentose phosphate pathway
Organism: Parabacteroides distasonis
13 reactions and 17 genes.
The model file names no subsystems; reactions are grouped by the subsystem or pathway that their identifiers have in BiGG, VMH, KEGG or MetaCyc, so a group may be only a fragment of its pathway.

1. ATP:2-dehydro-3-deoxy-D-gluconate 6-phosphotransferase (rxn01123_c0), EC 2.7.1.178, 2.7.1.45
   ATP + 2-keto-3-deoxygluconate -> ADP + H+ + 2-Keto-3-deoxy-6-phosphogluconate  (cytosol)
   Genes: Parabacteroides_distasonis.CDS.3021

2. 2-dehydro-3-deoxy-D-gluconate-6-phosphate D-glyceraldehyde-3-phosphate-lyase (rxn03884_c0), EC 4.1.2.-, 4.1.2.14
   2-Keto-3-deoxy-6-phosphogluconate -> Pyruvate + Glyceraldehyde3-phosphate  (cytosol)
   Genes: Parabacteroides_distasonis.CDS.3020

3. sedoheptulose-7-phosphate:D-glyceraldehyde-3-phosphate glyceronetransferase (rxn01333_c0), EC 2.2.1.2
   Glyceraldehyde3-phosphate + Sedoheptulose7-phosphate <-> D-fructose-6-phosphate + D-Erythrose4-phosphate  (cytosol)
   Genes: Parabacteroides_distasonis.CDS.2810

4. Sedoheptulose-7-phosphate:D-glyceraldehyde-3-phosphate glycolaldehyde transferase (rxn01200_c0), EC 2.2.1.1
   Glyceraldehyde3-phosphate + Sedoheptulose7-phosphate <-> ribose-5-phosphate + D-Xylulose5-phosphate  (cytosol)
   Genes: Parabacteroides_distasonis.CDS.124

5. D-ribose-5-phosphate aldose-ketose-isomerase (rxn00777_c0), EC 5.3.1.6
   ribose-5-phosphate <-> D-Ribulose5-phosphate  (cytosol)
   Genes: Parabacteroides_distasonis.CDS.123 or Parabacteroides_distasonis.CDS.1971

6. D-Ribulose-5-phosphate 3-epimerase (rxn01116_c0), EC 5.1.3.1
   D-Ribulose5-phosphate <-> D-Xylulose5-phosphate  (cytosol)
   Genes: Parabacteroides_distasonis.CDS.95 and Parabacteroides_distasonis.CDS.1009

7. ATP:D-ribose-5-phosphate diphosphotransferase (rxn00770_c0), EC 2.7.6.1
   ATP + ribose-5-phosphate <-> AMP + H+ + PRPP  (cytosol)
   Genes: Parabacteroides_distasonis.CDS.3279

8. 2-deoxy-D-ribose-5-phosphate acetaldehyde-lyase (D-glyceraldehyde-3-phosphate-forming) (rxn00784_c0), EC 4.1.2.4
   deoxyribose-5-phosphate <-> Acetaldehyde + Glyceraldehyde3-phosphate  (cytosol)
   Genes: Parabacteroides_distasonis.CDS.2795

9. 6-Phospho-D-glucono-1,5-lactone lactonohydrolase (rxn01476_c0), EC 3.1.1.31
   H2O + 6-phospho-D-glucono-1-5-lactone -> H+ + 6-Phospho-D-gluconate  (cytosol)
   Genes: Parabacteroides_distasonis.CDS.303 or Parabacteroides_distasonis.CDS.2282

10. 6-Phospho-D-gluconate:NADP+ 2-oxidoreductase (decarboxylating) (rxn01115_c0), EC 1.1.1.351, 1.1.1.44
   NADP + 6-Phospho-D-gluconate -> NADPH + CO2 + D-Ribulose5-phosphate  (cytosol)
   Genes: Parabacteroides_distasonis.CDS.301 or Parabacteroides_distasonis.CDS.301

11. ATP:D-ribose 5-phosphotransferase (rxn00772_c0), EC 2.7.1.15
   ATP + D-Ribose -> ADP + H+ + ribose-5-phosphate  (cytosol)
   Genes: Parabacteroides_distasonis.CDS.3412 and Parabacteroides_distasonis.CDS.3709 and Parabacteroides_distasonis.CDS.137

12. Deoxyribokinase (rxn01987_c0), EC 2.7.1.15
   ADP + H+ + deoxyribose-5-phosphate <-> ATP + Thyminose  (cytosol)
   Genes: Parabacteroides_distasonis.CDS.3412 and Parabacteroides_distasonis.CDS.3709 and Parabacteroides_distasonis.CDS.137

13. D-Glucono-1,5-lactone lactonohydrolase (rxn01107_c0), EC 3.1.1.17
   H2O + Gluconolactone -> H+ + GLCN  (cytosol)
   Genes: Parabacteroides_distasonis.CDS.3726

Genes: Parabacteroides_distasonis.CDS.3020, Parabacteroides_distasonis.CDS.123, Parabacteroides_distasonis.CDS.1971, Parabacteroides_distasonis.CDS.3021, Parabacteroides_distasonis.CDS.95, Parabacteroides_distasonis.CDS.1009, Parabacteroides_distasonis.CDS.303, Parabacteroides_distasonis.CDS.2282, Parabacteroides_distasonis.CDS.2810, Parabacteroides_distasonis.CDS.3279, Parabacteroides_distasonis.CDS.301, Parabacteroides_distasonis.CDS.124, Parabacteroides_distasonis.CDS.3412, Parabacteroides_distasonis.CDS.3709, Parabacteroides_distasonis.CDS.137, Parabacteroides_distasonis.CDS.2795, Parabacteroides_distasonis.CDS.3726